Cardiolipin Biosynthesis CL(16:0/20:2(11Z,14Z)/18:2(9Z,12Z)/22:5(4Z,7Z,10Z,13Z,16Z)) (SMP0281402)

Organism: Mus musculus
Category: Metabolite Pathway / Metabolic

Summary
Cardiolipin (CL) is an important component of the inner mitochondrial membrane where it constitutes about 20% of the total lipid composition. It is essential for the optimal function of numerous enzymes that are involved in mitochondrial energy metabolism (Wikipedia). Cardiolipin biosynthesis occurs mainly in the mitochondria, but there also exists an alternative synthesis route for CDP-diacylglycerol that takes place in the endoplasmic reticulum. This second route may supplement this pathway. All membrane-localized enzymes are coloured dark green in the image. First, dihydroxyacetone phosphate (or glycerone phosphate) from glycolysis is used by the cytosolic enzyme glycerol-3-phosphate dehydrogenase [NAD(+)] to synthesize sn-glycerol 3-phosphate. Second, the mitochondrial outer membrane enzyme glycerol-3-phosphate acyltransferase esterifies an acyl-group to the sn-1 position of sn-glycerol 3-phosphate to form 1-acyl-sn-glycerol 3-phosphate (lysophosphatidic acid or LPA). Third, the enzyme 1-acyl-sn-glycerol-3-phosphate acyltransferase converts LPA into phosphatidic acid (PA or 1,2-diacyl-sn-glycerol 3-phosphate) by esterifying an acyl-group to the sn-2 position of the glycerol backbone. PA is then transferred to the inner mitochondrial membrane to continue cardiolipin synthesis. Fourth, magnesium-dependent phosphatidate cytidylyltransferase catalyzes the conversion of PA into CDP-diacylglycerol. Fifth, CDP-diacylglycerol--glycerol-3-phosphate 3-phosphatidyltransferase synthesizes phosphatidylglycerophosphate (PGP). Sixth, phosphatidylglycerophosphatase and protein-tyrosine phosphatase dephosphorylates PGP to form phosphatidylglycerol (PG). Last, cardiolipin synthase catalyzes the synthesis of cardiolipin by transferring a phosphatidyl group from a second CDP-diacylglycerol to PG. It requires a divalent metal cation cofactor.

Proteins
Glycerol-3-phosphate dehydrogenase [NAD(+)], cytoplasmic (Gpd1, P13707); Glycerol-3-phosphate dehydrogenase [NAD(+)], cytoplasmic (Gpd1, Q5DTS5); 1-Acyl-sn-glycerol-3-phosphate acyltransferase epsilon (Agpat5, Q9D1E8); 1-acyl-sn-glycerol-3-phosphate acyltransferase epsilon (Agpat5, Q8CGN6); Phosphatidate cytidylyltransferase 2 (Cds2, Q99L43); Phosphatidate cytidylyltransferase 2 (Cds2, Q6NSU1); CDP-diacylglycerol--glycerol-3-phosphate 3-phosphatidyltransferase, mitochondrial (Pgs1, Q8BHF7); CDP-diacylglycerol--glycerol-3-phosphate 3-phosphatidyltransferase, mitochondrial (Pgs1, Q8R4R7); Phosphatidylglycerophosphatase and protein-tyrosine phosphatase 1 (Ptpmt1, Q66GT5); Phosphatidylglycerophosphatase and protein-tyrosine phosphatase 1 (Ptpmt1, Q9D622); Glycerol-3-phosphate acyltransferase; Cardiolipin synthase

Genes in the diagram
Gpam, Crls1

Metabolites
CDP-DG(18:2(9Z,12Z)/22:5(4Z,7Z,10Z,13Z,16Z)); Coenzyme A; Cytidine monophosphate; Cytidine triphosphate; Dihydroxyacetone phosphate; Eicosadienoyl-CoA; Glycerol 3-phosphate; Hydrogen Ion; LysoPA(16:0/0:0); NAD; NADH; PA(16:0/20:2(11Z,14Z)); PG(16:0/16:0); Phosphate; Pyrophosphate; Water

Reactions among these elements
1. Dihydroxyacetone phosphate + NADH => Glycerol 3-phosphate + NAD; enzyme: Glycerol-3-phosphate dehydrogenase [NAD(+)], cytoplasmic (Gpd1)
2. LysoPA(16:0/0:0) + Eicosadienoyl-CoA => Coenzyme A + PA(16:0/20:2(11Z,14Z)); enzyme: 1-Acyl-sn-glycerol-3-phosphate acyltransferase epsilon

References
PMID 3027100, PMID 3755721, PMID 3015943, PMID 1721057, PMID 16682971, PMID 16141072